Pathway: Biosynthesis of amino acids - Listeria monocytogenes 6179 (serotype 1/2a)
KEGG pathway lmoq01230
Organism: Listeria monocytogenes 6179 (serotype 1/2a) (Prokaryotes > Bacteria > Bacilli > Listeria)
Projected from a reference pathway through KEGG orthologs, so not all of it need apply to this organism.
Class: Pathway map

Valine/isoleucine biosynthesis, pyruvate => valine / 2-oxobutanoate => isoleucine (module M00019, complete in this genome):
1. Pyruvate => (S)-2-Acetolactate. (S)-2-Acetolactate + CO2 <=> 2 Pyruvate (R00226, EC 2.2.1.6). Catalysed by acetolactate synthase I/II/III large subunit: ilvB (LM6179_02753), alsS (LM6179_02776); acetolactate synthase I/III small subunit: ilvN (LM6179_02754).
2. (S)-2-Acetolactate <=> 3-Hydroxy-3-methyl-2-oxobutanoic acid (R05071, EC 1.1.1.86). Catalysed by ketol-acid reductoisomerase: ilvC (LM6179_02755).
3. 3-Hydroxy-3-methyl-2-oxobutanoic acid => (R)-2,3-Dihydroxy-3-methylbutanoate. (R)-2,3-Dihydroxy-3-methylbutanoate + NADP+ <=> 3-Hydroxy-3-methyl-2-oxobutanoic acid + NADPH + H+ (R04440, EC 1.1.1.86). Catalysed by ketol-acid reductoisomerase: ilvC.
Alternative to steps 2-3: (S)-2-Acetolactate => (R)-2,3-Dihydroxy-3-methylbutanoate. (R)-2,3-Dihydroxy-3-methylbutanoate + NADP+ <=> (S)-2-Acetolactate + NADPH + H+ (R04439, EC 1.1.1.86). Catalysed by ketol-acid reductoisomerase: ilvC.
4. (R)-2,3-Dihydroxy-3-methylbutanoate => 3-Methyl-2-oxobutanoic acid. (R)-2,3-Dihydroxy-3-methylbutanoate <=> 3-Methyl-2-oxobutanoic acid + H2O (R04441, EC 4.2.1.9). Catalysed by dihydroxy-acid dehydratase: ilvD (LM6179_02752).
5. 3-Methyl-2-oxobutanoic acid <=> L-Valine. L-Valine + 2-Oxoglutarate <=> 3-Methyl-2-oxobutanoic acid + L-Glutamate (R01214, EC 2.6.1.42). Catalysed by branched-chain amino acid aminotransferase: LM6179_01295.
6. New starting compound: 2-Oxobutanoate => (S)-2-Aceto-2-hydroxybutanoate. Pyruvate + 2-Oxobutanoate <=> (S)-2-Aceto-2-hydroxybutanoate + CO2 (R08648, EC 2.2.1.6). Catalysed by acetolactate synthase I/II/III large subunit: ilvB, alsS; acetolactate synthase I/III small subunit: ilvN.
7. (S)-2-Aceto-2-hydroxybutanoate <=> (R)-3-Hydroxy-3-methyl-2-oxopentanoate (R05069, EC 1.1.1.86). Catalysed by ketol-acid reductoisomerase: ilvC.
8. (R)-3-Hydroxy-3-methyl-2-oxopentanoate => (R)-2,3-Dihydroxy-3-methylpentanoate. (R)-2,3-Dihydroxy-3-methylpentanoate + NADP+ <=> (R)-3-Hydroxy-3-methyl-2-oxopentanoate + NADPH + H+ (R05068, EC 1.1.1.86). Catalysed by ketol-acid reductoisomerase: ilvC.
9. (R)-2,3-Dihydroxy-3-methylpentanoate => (S)-3-Methyl-2-oxopentanoic acid. (R)-2,3-Dihydroxy-3-methylpentanoate <=> (S)-3-Methyl-2-oxopentanoic acid + H2O (R05070, EC 4.2.1.9). Catalysed by dihydroxy-acid dehydratase: ilvD.
10. (S)-3-Methyl-2-oxopentanoic acid <=> L-Isoleucine. L-Isoleucine + 2-Oxoglutarate <=> (S)-3-Methyl-2-oxopentanoic acid + L-Glutamate (R02199, EC 2.6.1.42). Catalysed by branched-chain amino acid aminotransferase: LM6179_01295.

Lysine biosynthesis, acetyl-DAP pathway, aspartate => lysine (module M00525, complete in this genome):
1. L-Aspartate => 4-Phospho-L-aspartate. ATP + L-Aspartate <=> ADP + 4-Phospho-L-aspartate (R00480, EC 2.7.2.4). Catalysed by aspartate kinase: LM6179_01543, LM6179_01897, dapG (LM6179_02181).
2. 4-Phospho-L-aspartate => L-Aspartate 4-semialdehyde. L-Aspartate 4-semialdehyde + Orthophosphate + NADP+ <=> 4-Phospho-L-aspartate + NADPH + H+ (R02291, EC 1.2.1.11). Catalysed by aspartate-semialdehyde dehydrogenase: LM6179_02182.
3. L-Aspartate 4-semialdehyde => (2S,4S)-4-Hydroxy-2,3,4,5-tetrahydrodipicolinate. L-Aspartate 4-semialdehyde + Pyruvate <=> (2S,4S)-4-Hydroxy-2,3,4,5-tetrahydrodipicolinate + H2O (R10147, EC 4.3.3.7). Catalysed by 4-hydroxy-tetrahydrodipicolinate synthase: dapA (LM6179_02180).
4. (2S,4S)-4-Hydroxy-2,3,4,5-tetrahydrodipicolinate => 2,3,4,5-Tetrahydrodipicolinate. 2,3,4,5-Tetrahydrodipicolinate + NAD+ + H2O <=> (2S,4S)-4-Hydroxy-2,3,4,5-tetrahydrodipicolinate + NADH + H+ (R04198, EC 1.17.1.8). Catalysed by 4-hydroxy-tetrahydrodipicolinate reductase: dapB (LM6179_02676). Alternatively: 2,3,4,5-Tetrahydrodipicolinate + NADP+ + H2O <=> (2S,4S)-4-Hydroxy-2,3,4,5-tetrahydrodipicolinate + NADPH + H+ (R04199, EC 1.17.1.8). Catalysed by 4-hydroxy-tetrahydrodipicolinate reductase: dapB.
5. 2,3,4,5-Tetrahydrodipicolinate => N-Acetyl-L-2-amino-6-oxopimelate. 2,3,4,5-Tetrahydrodipicolinate + Acetyl-CoA + H2O <=> N-Acetyl-L-2-amino-6-oxopimelate + CoA (R04364, EC 2.3.1.89). Catalysed by tetrahydrodipicolinate N-acetyltransferase: dapD (LM6179_01328).
6. N-Acetyl-L-2-amino-6-oxopimelate => N6-Acetyl-LL-2,6-diaminoheptanedioate. N6-Acetyl-LL-2,6-diaminoheptanedioate + 2-Oxoglutarate <=> N-Acetyl-L-2-amino-6-oxopimelate + L-Glutamate (R04467, EC 2.6.1.-). Catalysed by aminotransferase: LM6179_01323.
7. N6-Acetyl-LL-2,6-diaminoheptanedioate => LL-2,6-Diaminoheptanedioate. N6-Acetyl-LL-2,6-diaminoheptanedioate + H2O <=> Acetate + LL-2,6-Diaminoheptanedioate (R02733, EC 3.5.1.47). Catalysed by N-acetyldiaminopimelate deacetylase: LM6179_01329.
8. LL-2,6-Diaminoheptanedioate <=> meso-2,6-Diaminoheptanedioate (R02735, EC 5.1.1.7). Catalysed by diaminopimelate epimerase: dapF (LM6179_02788).
9. meso-2,6-Diaminoheptanedioate => L-Lysine. meso-2,6-Diaminoheptanedioate <=> L-Lysine + CO2 (R00451, EC 4.1.1.20). Catalysed by diaminopimelate decarboxylase: lysA (LM6179_02722).

Methionine biosynthesis, aspartate => homoserine => methionine (module M00017, complete in this genome):
1. L-Aspartate => 4-Phospho-L-aspartate. Reaction R00480 (LM6179_01543, LM6179_01897, dapG), as in step 1 of module M00525.
2. 4-Phospho-L-aspartate => L-Aspartate 4-semialdehyde. Reaction R02291 (LM6179_02182), as in step 2 of module M00525.
3. L-Aspartate 4-semialdehyde => L-Homoserine. L-Homoserine + NAD+ <=> L-Aspartate 4-semialdehyde + NADH + H+ (R01773, EC 1.1.1.3). Catalysed by homoserine dehydrogenase: LM6179_01655. Alternatively: L-Homoserine + NADP+ <=> L-Aspartate 4-semialdehyde + NADPH + H+ (R01775, EC 1.1.1.3). Catalysed by homoserine dehydrogenase: LM6179_01655.
4. L-Homoserine => O-Succinyl-L-homoserine. Succinyl-CoA + L-Homoserine <=> CoA + O-Succinyl-L-homoserine (R01777, EC 2.3.1.46). Catalysed by homoserine O-acetyltransferase/O-succinyltransferase: metX (LM6179_00899).
5. O-Succinyl-L-homoserine => L-Cystathionine. O-Succinyl-L-homoserine + L-Cysteine <=> L-Cystathionine + Succinate (R03260, EC 2.5.1.48). Catalysed by cystathionine gamma-synthase: LM6179_02431.
6. From the product of step 3: L-Homoserine => O-Phospho-L-homoserine. ATP + L-Homoserine <=> ADP + O-Phospho-L-homoserine (R01771, EC 2.7.1.39). Catalysed by homoserine kinase: thrB (LM6179_01657).
7. O-Phospho-L-homoserine => L-Cystathionine. Reaction R13363. No gene is listed for this step.
8. L-Cystathionine => L-Homocysteine. L-Cystathionine + H2O <=> L-Homocysteine + Ammonia + Pyruvate (R01286, EC 4.4.1.13). Catalysed by cysteine-S-conjugate beta-lyase: metC (LM6179_02430); cysteine-S-conjugate beta-lyase: LM6179_01901.
9. L-Homocysteine => L-Methionine. 5-Methyltetrahydrofolate + L-Homocysteine <=> Tetrahydrofolate + L-Methionine (R00946, EC 2.1.1.13). Catalysed by methionine synthase / methylenetetrahydrofolate reductase (NADH): LM6179_02429. Alternatively: 5-Methyltetrahydropteroyltri-L-glutamate + L-Homocysteine <=> Tetrahydropteroyltri-L-glutamate + L-Methionine (R04405, EC 2.1.1.14). Catalysed by 5-methyltetrahydropteroyltriglutamate--homocysteine methyltransferase: metE (LM6179_02432).

Histidine biosynthesis, PRPP => histidine (module M00026, complete in this genome):
1. 5-Phospho-alpha-D-ribose 1-diphosphate => 1-(5-Phospho-D-ribosyl)-ATP. 1-(5-Phospho-D-ribosyl)-ATP + Diphosphate <=> ATP + 5-Phospho-alpha-D-ribose 1-diphosphate (R01071, EC 2.4.2.17). Catalysed by ATP phosphoribosyltransferase: hisG (LM6179_00873); ATP phosphoribosyltransferase regulatory subunit: LM6179_00874.
2. 1-(5-Phospho-D-ribosyl)-ATP => Phosphoribosyl-AMP. 1-(5-Phospho-D-ribosyl)-ATP + H2O <=> Phosphoribosyl-AMP + Diphosphate (R04035, EC 3.6.1.31). Catalysed by phosphoribosyl-ATP pyrophosphohydrolase: hisE (LM6179_00866).
3. Phosphoribosyl-AMP => 5-(5-Phospho-D-ribosylaminoformimino)-1-(5-phosphoribosyl)-imidazole-4-carboxamide. Phosphoribosyl-AMP + H2O <=> 5-(5-Phospho-D-ribosylaminoformimino)-1-(5-phosphoribosyl)-imidazole-4-carboxamide (R04037, EC 3.5.4.19). Catalysed by phosphoribosyl-AMP cyclohydrolase: hisI (LM6179_00867).
4. 5-(5-Phospho-D-ribosylaminoformimino)-1-(5-phosphoribosyl)-imidazole-4-carboxamide <=> N-(5'-Phospho-D-1'-ribulosylformimino)-5-amino-1-(5''-phospho-D-ribosyl)-4-imidazolecarboxamide (R04640, EC 5.3.1.16). Catalysed by phosphoribosylformimino-5-aminoimidazole carboxamide ribotide isomerase: hisA (LM6179_00869).
5. N-(5'-Phospho-D-1'-ribulosylformimino)-5-amino-1-(5''-phospho-D-ribosyl)-4-imidazolecarboxamide => D-erythro-1-(Imidazol-4-yl)glycerol 3-phosphate. N-(5'-Phospho-D-1'-ribulosylformimino)-5-amino-1-(5''-phospho-D-ribosyl)-4-imidazolecarboxamide + L-Glutamine <=> D-erythro-1-(Imidazol-4-yl)glycerol 3-phosphate + 1-(5'-Phosphoribosyl)-5-amino-4-imidazolecarboxamide + L-Glutamate (R04558, EC 4.3.2.10). Catalysed by imidazole glycerol-phosphate synthase subunit HisF: hisF (LM6179_00868); imidazole glycerol-phosphate synthase subunit HisH: hisH (LM6179_00870).
6. D-erythro-1-(Imidazol-4-yl)glycerol 3-phosphate => 3-(Imidazol-4-yl)-2-oxopropyl phosphate. D-erythro-1-(Imidazol-4-yl)glycerol 3-phosphate <=> 3-(Imidazol-4-yl)-2-oxopropyl phosphate + H2O (R03457, EC 4.2.1.19). Catalysed by imidazoleglycerol-phosphate dehydratase: hisB (LM6179_00871).
7. 3-(Imidazol-4-yl)-2-oxopropyl phosphate => L-Histidinol phosphate. L-Histidinol phosphate + 2-Oxoglutarate <=> 3-(Imidazol-4-yl)-2-oxopropyl phosphate + L-Glutamate (R03243, EC 2.6.1.9). Catalysed by histidinol-phosphate aminotransferase: hisC (LM6179_02694).
8. L-Histidinol phosphate => L-Histidinol. L-Histidinol phosphate + H2O <=> L-Histidinol + Orthophosphate (R03013, EC 3.1.3.15). Catalysed by histidinol-phosphatase (PHP family): hisJ (LM6179_00875).
9. L-Histidinol => L-Histidinal. L-Histidinol + NAD+ <=> L-Histidinal + NADH + H+ (R03012, EC 1.1.1.23). Catalysed by histidinol dehydrogenase: hisD (LM6179_00872).
10. L-Histidinal => L-Histidine. L-Histidinal + H2O + NAD+ <=> L-Histidine + NADH + H+ (R01163, EC 1.1.1.23). Catalysed by histidinol dehydrogenase: hisD.

Shikimate pathway, phosphoenolpyruvate + erythrose-4P => chorismate (module M00022, complete in this genome):
1. Phosphoenolpyruvate + D-Erythrose 4-phosphate => 2-Dehydro-3-deoxy-D-arabino-heptonate 7-phosphate. Phosphoenolpyruvate + D-Erythrose 4-phosphate + H2O <=> 2-Dehydro-3-deoxy-D-arabino-heptonate 7-phosphate + Orthophosphate (R01826, EC 2.5.1.54). Catalysed by 3-deoxy-7-phosphoheptulonate synthase / chorismate mutase: LM6179_02350.
2. 2-Dehydro-3-deoxy-D-arabino-heptonate 7-phosphate => 3-Dehydroquinate. 2-Dehydro-3-deoxy-D-arabino-heptonate 7-phosphate <=> 3-Dehydroquinate + Orthophosphate (R03083, EC 4.2.3.4). Catalysed by 3-dehydroquinate synthase: aroB (LM6179_02696).
3. 3-Dehydroquinate => 3-Dehydroshikimate. 3-Dehydroquinate <=> 3-Dehydroshikimate + H2O (R03084, EC 4.2.1.10). Catalysed by 3-dehydroquinate dehydratase I: aroD (LM6179_00790).
4. 3-Dehydroshikimate => Shikimate. Shikimate + NADP+ <=> 3-Dehydroshikimate + NADPH + H+ (R02413, EC 1.1.1.25). Catalysed by shikimate dehydrogenase: aroE (LM6179_02236).
5. Shikimate => Shikimate 3-phosphate. ATP + Shikimate <=> ADP + Shikimate 3-phosphate (R02412, EC 2.7.1.71). Catalysed by shikimate kinase: LM6179_02509.
6. Shikimate 3-phosphate => 5-O-(1-Carboxyvinyl)-3-phosphoshikimate. Phosphoenolpyruvate + Shikimate 3-phosphate <=> Orthophosphate + 5-O-(1-Carboxyvinyl)-3-phosphoshikimate (R03460, EC 2.5.1.19). Catalysed by 3-phosphoshikimate 1-carboxyvinyltransferase: aroA (LM6179_02692).
7. 5-O-(1-Carboxyvinyl)-3-phosphoshikimate => Chorismate. 5-O-(1-Carboxyvinyl)-3-phosphoshikimate <=> Chorismate + Orthophosphate (R01714, EC 4.2.3.5). Catalysed by chorismate synthase: aroC (LM6179_02697).

Tryptophan biosynthesis, chorismate => tryptophan (module M00023, complete in this genome):
1. Chorismate => Anthranilate. Chorismate + Ammonia <=> Anthranilate + Pyruvate + H2O (R00985, EC 4.1.3.27). Catalysed by anthranilate synthase component I: trpE (LM6179_02385); anthranilate synthase component II: LM6179_02384. Alternatively: Chorismate + L-Glutamine <=> Anthranilate + Pyruvate + L-Glutamate (R00986, EC 4.1.3.27). Catalysed by anthranilate synthase component I: trpE; anthranilate synthase component II: LM6179_02384.
2. Anthranilate => N-(5-Phospho-D-ribosyl)anthranilate. N-(5-Phospho-D-ribosyl)anthranilate + Diphosphate <=> Anthranilate + 5-Phospho-alpha-D-ribose 1-diphosphate (R01073, EC 2.4.2.18). Catalysed by anthranilate phosphoribosyltransferase: trpD (LM6179_02383).
3. N-(5-Phospho-D-ribosyl)anthranilate <=> 1-(2-Carboxyphenylamino)-1-deoxy-D-ribulose 5-phosphate (R03509, EC 5.3.1.24). Catalysed by phosphoribosylanthranilate isomerase: LM6179_02381.
4. 1-(2-Carboxyphenylamino)-1-deoxy-D-ribulose 5-phosphate => Indoleglycerol phosphate. 1-(2-Carboxyphenylamino)-1-deoxy-D-ribulose 5-phosphate <=> Indoleglycerol phosphate + CO2 + H2O (R03508, EC 4.1.1.48). Catalysed by indole-3-glycerol phosphate synthase: trpC (LM6179_02382).
5. Indoleglycerol phosphate => L-Tryptophan. L-Serine + Indoleglycerol phosphate <=> L-Tryptophan + D-Glyceraldehyde 3-phosphate + H2O (R02722, EC 4.2.1.20). Catalysed by tryptophan synthase alpha chain: trpA (LM6179_02379); tryptophan synthase beta chain: trpB (LM6179_02380).

Glycolysis, core module involving three-carbon compounds (module M00002, complete in this genome):
1. Glycerone phosphate <=> D-Glyceraldehyde 3-phosphate. D-Glyceraldehyde 3-phosphate <=> Glycerone phosphate (R01015, EC 5.3.1.1). Catalysed by triosephosphate isomerase (TIM): LM6179_00646, tpiA (LM6179_01815).
2. D-Glyceraldehyde 3-phosphate <=> 3-Phospho-D-glyceroyl phosphate. D-Glyceraldehyde 3-phosphate + Orthophosphate + NAD+ <=> 3-Phospho-D-glyceroyl phosphate + NADH + H+ (R01061, EC 1.2.1.12). Catalysed by glyceraldehyde 3-phosphate dehydrogenase (phosphorylating): gap (LM6179_01813).
3. 3-Phospho-D-glyceroyl phosphate <=> 3-Phospho-D-glycerate. ATP + 3-Phospho-D-glycerate <=> ADP + 3-Phospho-D-glyceroyl phosphate (R01512, EC 2.7.2.3). Catalysed by phosphoglycerate kinase: LM6179_01814.
4. 3-Phospho-D-glycerate <=> 2-Phospho-D-glycerate. 2-Phospho-D-glycerate <=> 3-Phospho-D-glycerate (R01518, EC 5.4.2.11, 5.4.2.12). Catalysed by 2,3-bisphosphoglycerate-dependent phosphoglycerate mutase: gpmA (LM6179_02985); 2,3-bisphosphoglycerate-independent phosphoglycerate mutase: gpmI (LM6179_01816).
5. 2-Phospho-D-glycerate <=> Phosphoenolpyruvate. 2-Phospho-D-glycerate <=> Phosphoenolpyruvate + H2O (R00658, EC 4.2.1.11). Catalysed by enolase 1/2/3: eno (LM6179_01817).
6. Phosphoenolpyruvate => Pyruvate. ATP + Pyruvate <=> ADP + Phosphoenolpyruvate (R00200, EC 2.7.1.40). Catalysed by pyruvate kinase: pyk (LM6179_02321).

Ornithine biosynthesis, glutamate => ornithine (module M00028, complete in this genome):
1. L-Glutamate => N-Acetyl-L-glutamate. Acetyl-CoA + L-Glutamate <=> CoA + N-Acetyl-L-glutamate (R00259, EC 2.3.1.1). Catalysed by glutamate N-acetyltransferase / amino-acid N-acetyltransferase: argJ (LM6179_02341).
2. N-Acetyl-L-glutamate => N-Acetyl-L-glutamate 5-phosphate. ATP + N-Acetyl-L-glutamate <=> ADP + N-Acetyl-L-glutamate 5-phosphate (R02649, EC 2.7.2.8). Catalysed by acetylglutamate kinase: argB (LM6179_02340).
3. N-Acetyl-L-glutamate 5-phosphate => N-Acetyl-L-glutamate 5-semialdehyde. N-Acetyl-L-glutamate 5-semialdehyde + Orthophosphate + NADP+ <=> N-Acetyl-L-glutamate 5-phosphate + NADPH + H+ (R03443, EC 1.2.1.38). Catalysed by N-acetyl-gamma-glutamyl-phosphate reductase: argC (LM6179_02342).
4. N-Acetyl-L-glutamate 5-semialdehyde => N-Acetylornithine. N-Acetylornithine + 2-Oxoglutarate <=> N-Acetyl-L-glutamate 5-semialdehyde + L-Glutamate (R02283, EC 2.6.1.11). Catalysed by acetylornithine/N-succinyldiaminopimelate aminotransferase: LM6179_02339.
5. N-Acetylornithine => L-Ornithine. N-Acetylornithine + L-Glutamate <=> L-Ornithine + N-Acetyl-L-glutamate (R02282, EC 2.3.1.35). Catalysed by glutamate N-acetyltransferase / amino-acid N-acetyltransferase: argJ.

Pentose phosphate pathway, non-oxidative phase, fructose-6P => ribose-5P (module M00007, complete in this genome):
1. D-Fructose 6-phosphate + D-Glyceraldehyde 3-phosphate <=> D-Erythrose 4-phosphate + D-Xylulose 5-phosphate (R01067, EC 2.2.1.1). Catalysed by transketolase: tkt (LM6179_00072), tkt (LM6179_00642), LM6179_01350, LM6179_01351, tkt (LM6179_02046).
2. D-Erythrose 4-phosphate + D-Fructose 6-phosphate <=> Sedoheptulose 7-phosphate + D-Glyceraldehyde 3-phosphate. Sedoheptulose 7-phosphate + D-Glyceraldehyde 3-phosphate <=> D-Erythrose 4-phosphate + D-Fructose 6-phosphate (R08575, EC 2.2.1.2). Catalysed by transaldolase: fsa (LM6179_00157), fsa (LM6179_00643).
3. Sedoheptulose 7-phosphate + D-Glyceraldehyde 3-phosphate <=> D-Ribose 5-phosphate + D-Xylulose 5-phosphate (R01641, EC 2.2.1.1). Catalysed by transketolase: tkt, LM6179_01350, LM6179_01351.
4. D-Xylulose 5-phosphate <=> D-Ribulose 5-phosphate. D-Ribulose 5-phosphate <=> D-Xylulose 5-phosphate (R01529, EC 5.1.3.1). Catalysed by ribulose-phosphate 3-epimerase: rpe (LM6179_00071), LM6179_00073, LM6179_00796, rpe (LM6179_00802), rpe (LM6179_01047), rpe (LM6179_02588).
5. D-Ribulose 5-phosphate <=> D-Ribose 5-phosphate. D-Ribose 5-phosphate <=> D-Ribulose 5-phosphate (R01056, EC 5.3.1.6). Catalysed by ribose 5-phosphate isomerase A: rpiA (LM6179_01292); ribose 5-phosphate isomerase B: rpiB (LM6179_00074), rpiB (LM6179_00087), rpiB (LM6179_00645), rpiB (LM6179_00795), rpiB (LM6179_01048).

Citrate cycle, first carbon oxidation, oxaloacetate => 2-oxoglutarate (module M00010, complete in this genome):
1. Oxaloacetate + Acetyl-CoA => Citrate. Citrate + CoA <=> Acetyl-CoA + H2O + Oxaloacetate (R00351, EC 2.3.3.5). Catalysed by 2-methylcitrate synthase: citZ (LM6179_02318).
2. Citrate => Isocitrate. Citrate <=> cis-Aconitate + H2O (R01325, EC 4.2.1.3). Catalysed by aconitate hydratase A / 2-methylisocitrate dehydratase: acnA (LM6179_02393). Then: Isocitrate <=> cis-Aconitate + H2O (R01900, EC 4.2.1.3). Catalysed by aconitate hydratase A / 2-methylisocitrate dehydratase: acnA. Alternatively: Citrate <=> Isocitrate (R01324, EC 4.2.1.3). Catalysed by aconitate hydratase A / 2-methylisocitrate dehydratase: acnA.
3. Isocitrate => 2-Oxoglutarate. Isocitrate + NADP+ <=> Oxalosuccinate + NADPH + H+ (R01899, EC 1.1.1.42). Catalysed by isocitrate dehydrogenase: icd (LM6179_02317). Then: Oxalosuccinate <=> 2-Oxoglutarate + CO2 (R00268, EC 1.1.1.42). Catalysed by isocitrate dehydrogenase: icd. Alternatively: Isocitrate + NADP+ <=> 2-Oxoglutarate + CO2 + NADPH + H+ (R00267, EC 1.1.1.42). Catalysed by isocitrate dehydrogenase: icd.

Proline biosynthesis, glutamate => proline (module M00015, complete in this genome):
1. L-Glutamate => L-Glutamyl 5-phosphate. ATP + L-Glutamate <=> ADP + L-Glutamyl 5-phosphate (R00239, EC 2.7.2.11). Catalysed by glutamate 5-kinase: proB (LM6179_01997).
2. L-Glutamyl 5-phosphate => L-Glutamate 5-semialdehyde. L-Glutamate 5-semialdehyde + Orthophosphate + NADP+ <=> L-Glutamyl 5-phosphate + NADPH + H+ (R03313, EC 1.2.1.41). Catalysed by glutamate-5-semialdehyde dehydrogenase: LM6179_01996.
3. L-Glutamate 5-semialdehyde => (S)-1-Pyrroline-5-carboxylate. L-Glutamate 5-semialdehyde <=> (S)-1-Pyrroline-5-carboxylate + H2O (R03314). Non-enzymatic.
4. (S)-1-Pyrroline-5-carboxylate => L-Proline. L-Proline + NADP+ <=> (S)-1-Pyrroline-5-carboxylate + NADPH + H+ (R01251, EC 1.5.1.2). Catalysed by pyrroline-5-carboxylate reductase: proC (LM6179_00699), proG (LM6179_02131).

Arginine biosynthesis, ornithine => arginine (module M00844, complete in this genome):
1. Carbamoyl phosphate + L-Ornithine => L-Citrulline. Carbamoyl phosphate + L-Ornithine <=> Orthophosphate + L-Citrulline (R01398, EC 2.1.3.3). Catalysed by ornithine carbamoyltransferase: argF (LM6179_02338).
2. L-Citrulline + L-Aspartate => N-(L-Arginino)succinate. ATP + L-Citrulline + L-Aspartate <=> AMP + Diphosphate + N-(L-Arginino)succinate (R01954, EC 6.3.4.5). Catalysed by argininosuccinate synthase: LM6179_02862.
3. N-(L-Arginino)succinate => L-Arginine + Fumarate. N-(L-Arginino)succinate <=> Fumarate + L-Arginine (R01086, EC 4.3.2.1). Catalysed by argininosuccinate lyase: argH (LM6179_02863).

Cysteine biosynthesis, serine => cysteine (module M00021, complete in this genome):
1. L-Serine => O-Acetyl-L-serine. L-Serine + Acetyl-CoA <=> O-Acetyl-L-serine + CoA (R00586, EC 2.3.1.30). Catalysed by serine O-acetyltransferase: cysE (LM6179_00535).
2. O-Acetyl-L-serine + Hydrogen sulfide => L-Cysteine. O-Acetyl-L-serine + Hydrogen sulfide <=> L-Cysteine + Acetate (R00897, EC 2.5.1.47). Catalysed by cysteine synthase: cysK (LM6179_00514).

Lysine biosynthesis, succinyl-DAP pathway, aspartate => lysine (module M00016, partly present):
1. L-Aspartate => 4-Phospho-L-aspartate. Reaction R00480 (LM6179_01543, LM6179_01897, dapG), as in step 1 of module M00525.
2. 4-Phospho-L-aspartate => L-Aspartate 4-semialdehyde. Reaction R02291 (LM6179_02182), as in step 2 of module M00525.
3. L-Aspartate 4-semialdehyde => (2S,4S)-4-Hydroxy-2,3,4,5-tetrahydrodipicolinate. Reaction R10147 (dapA), as in step 3 of module M00525.
4. (2S,4S)-4-Hydroxy-2,3,4,5-tetrahydrodipicolinate => 2,3,4,5-Tetrahydrodipicolinate. Reaction R04198 (dapB), as in step 4 of module M00525. Alternatively: Reaction R04199 (dapB), as in step 4 of module M00525.
5. 2,3,4,5-Tetrahydrodipicolinate => N-Succinyl-2-L-amino-6-oxoheptanedioate. Reaction R04365. No gene is listed for this step.
6. N-Succinyl-2-L-amino-6-oxoheptanedioate => N-Succinyl-LL-2,6-diaminoheptanedioate. N-Succinyl-LL-2,6-diaminoheptanedioate + 2-Oxoglutarate <=> N-Succinyl-2-L-amino-6-oxoheptanedioate + L-Glutamate (R04475, EC 2.6.1.17). Catalysed by acetylornithine/N-succinyldiaminopimelate aminotransferase: LM6179_02339.
7. N-Succinyl-LL-2,6-diaminoheptanedioate => LL-2,6-Diaminoheptanedioate. N-Succinyl-LL-2,6-diaminoheptanedioate + H2O <=> Succinate + LL-2,6-Diaminoheptanedioate (R02734, EC 3.5.1.18). Catalysed by succinyl-diaminopimelate desuccinylase: LM6179_00569, pepV (LM6179_02372).
8. LL-2,6-Diaminoheptanedioate => meso-2,6-Diaminoheptanedioate. Reaction R02735 (dapF), as in step 8 of module M00525.
9. meso-2,6-Diaminoheptanedioate => L-Lysine. Reaction R00451 (lysA), as in step 9 of module M00525.

Phenylalanine biosynthesis, chorismate => phenylpyruvate => phenylalanine (module M00024, partly present):
1. Chorismate <=> Prephenate (R01715, EC 5.4.99.5). Catalysed by chorismate mutase: aroH (LM6179_02695); 3-deoxy-7-phosphoheptulonate synthase / chorismate mutase: LM6179_02350.
2. Prephenate => Phenylpyruvate. Prephenate <=> Phenylpyruvate + H2O + CO2 (R01373, EC 4.2.1.51). Catalysed by prephenate dehydratase: pheA (LM6179_02282).
3. Phenylpyruvate => L-Phenylalanine. L-Phenylalanine + 2-Oxoglutarate <=> Phenylpyruvate + L-Glutamate (R00694, EC 2.6.1.1, 2.6.1.9). Catalysed by aspartate aminotransferase: LM6179_02666; histidinol-phosphate aminotransferase: hisC.

Tyrosine biosynthesis, chorismate => HPP => tyrosine (module M00025, partly present):
1. Chorismate => Prephenate. Reaction R01715 (aroH, LM6179_02350), as in step 1 of module M00024.
2. Prephenate => 3-(4-Hydroxyphenyl)pyruvate. Prephenate + NAD+ <=> 3-(4-Hydroxyphenyl)pyruvate + CO2 + NADH + H+ (R01728, EC 1.3.1.12). Catalysed by prephenate dehydrogenase: LM6179_02693.
3. 3-(4-Hydroxyphenyl)pyruvate => L-Tyrosine. L-Tyrosine + 2-Oxoglutarate <=> 3-(4-Hydroxyphenyl)pyruvate + L-Glutamate (R00734, EC 2.6.1.1, 2.6.1.9). Catalysed by aspartate aminotransferase: LM6179_02666; histidinol-phosphate aminotransferase: hisC.

Isoleucine biosynthesis, pyruvate => 2-oxobutanoate (module M00535, partly present):
1. Pyruvate => (R)-2-Methylmalate. Reaction R07399. No gene is listed for this step.
2. (R)-2-Methylmalate => 2-Methylmaleate. (R)-2-Methylmalate <=> 2-Methylmaleate + H2O (R03896, EC 4.2.1.35). Catalysed by 3-isopropylmalate/(R)-2-methylmalate dehydratase large subunit: leuC (LM6179_02758); 3-isopropylmalate/(R)-2-methylmalate dehydratase small subunit: leuD (LM6179_02759).
3. 2-Methylmaleate => D-erythro-3-Methylmalate. 2-Methylmaleate + H2O <=> D-erythro-3-Methylmalate (R03898, EC 4.2.1.35). Catalysed by 3-isopropylmalate/(R)-2-methylmalate dehydratase large subunit: leuC; 3-isopropylmalate/(R)-2-methylmalate dehydratase small subunit: leuD.
4. D-erythro-3-Methylmalate => 2-Oxobutanoate. 2-Oxobutanoate + CO2 + NADH + H+ <=> D-erythro-3-Methylmalate + NAD+ (R00994, EC 1.1.1.85). Catalysed by 3-isopropylmalate dehydrogenase: leuB (LM6179_02757).

Cysteine biosynthesis, methionine => cysteine (module M00609, partly present):
1. L-Methionine => S-Adenosyl-L-methionine. Orthophosphate + Diphosphate + S-Adenosyl-L-methionine <=> ATP + L-Methionine + H2O (R00177, EC 2.5.1.6). Catalysed by S-adenosylmethionine synthetase: metK (LM6179_02415).
2. S-Adenosyl-L-methionine => S-Adenosyl-L-homocysteine. Reaction R10404. No gene is listed for this step.
3. S-Adenosyl-L-homocysteine => S-Ribosyl-L-homocysteine. S-Adenosyl-L-homocysteine + H2O <=> S-Ribosyl-L-homocysteine + Adenine (R00194, EC 3.2.2.9). Catalysed by adenosylhomocysteine nucleosidase: LM6179_02240.
4. S-Ribosyl-L-homocysteine => L-Homocysteine. S-Ribosyl-L-homocysteine <=> (S)-4,5-Dihydroxypentane-2,3-dione + L-Homocysteine (R01291, EC 4.4.1.21). Catalysed by S-ribosylhomocysteine lyase: LM6179_02026.
5. L-Homocysteine => L-Cystathionine. Reaction R10305. No gene is listed for this step.
6. L-Cystathionine => L-Cysteine. Reaction R01001. No gene is listed for this step.

Serine biosynthesis, glycerate-3P => serine (module M00020, partly present):
1. 3-Phospho-D-glycerate <=> 3-Phosphonooxypyruvate. 3-Phospho-D-glycerate + NAD+ <=> 3-Phosphonooxypyruvate + NADH + H+ (R01513, EC 1.1.1.95). Catalysed by D-3-phosphoglycerate dehydrogenase / 2-oxoglutarate reductase: LM6179_00244.
2. 3-Phosphonooxypyruvate <=> O-Phospho-L-serine. O-Phospho-L-serine + 2-Oxoglutarate <=> 3-Phosphonooxypyruvate + L-Glutamate (R04173, EC 2.6.1.52). Catalysed by phosphoserine aminotransferase: serC (LM6179_00245).
3. O-Phospho-L-serine => L-Serine. Reaction R00582. No gene is listed for this step.

Formaldehyde assimilation, ribulose monophosphate pathway (module M00345, partly present):
1. D-Ribulose 5-phosphate + Formaldehyde <=> D-arabino-Hex-3-ulose 6-phosphate. Reaction R05338. No gene is listed for this step.
2. D-arabino-Hex-3-ulose 6-phosphate <=> D-Fructose 6-phosphate. Reaction R05339. No gene is listed for this step.
3. D-Fructose 6-phosphate <=> D-Fructose 1,6-bisphosphate. ATP + D-Fructose 6-phosphate <=> ADP + D-Fructose 1,6-bisphosphate (R00756, EC 2.7.1.11). Catalysed by 6-phosphofructokinase 1: pfkA (LM6179_02322).
4. D-Fructose 1,6-bisphosphate <=> D-Glyceraldehyde 3-phosphate. D-Fructose 1,6-bisphosphate <=> Glycerone phosphate + D-Glyceraldehyde 3-phosphate (R01068, EC 4.1.2.13). Catalysed by fructose-bisphosphate aldolase, class II: LM6179_00659, LM6179_02909, LM6179_02910.

Further reactions:
L-Threonine => 2-Oxobutanoate. L-Threonine <=> 2-Oxobutanoate + Ammonia (R00996, EC 4.3.1.19). Catalysed by threonine dehydratase: ilvA (LM6179_02760).
O-Phospho-L-homoserine => L-Threonine. O-Phospho-L-homoserine + H2O <=> L-Threonine + Orthophosphate (R01466, EC 4.2.3.1). Catalysed by threonine synthase: thrC (LM6179_01656).
L-Arogenate => L-Phenylalanine. L-Arogenate <=> L-Phenylalanine + H2O + CO2 (R00691, EC 4.2.1.51). Catalysed by prephenate dehydratase: pheA.
D-Ribose 5-phosphate => 5-Phospho-alpha-D-ribose 1-diphosphate. ATP + D-Ribose 5-phosphate <=> AMP + 5-Phospho-alpha-D-ribose 1-diphosphate (R01049, EC 2.7.6.1). Catalysed by ribose-phosphate pyrophosphokinase: LM6179_00489, LM6179_00806.
Pyruvate => Oxaloacetate. ATP + Pyruvate + HCO3- <=> ADP + Orthophosphate + Oxaloacetate (R00344, EC 6.4.1.1). Catalysed by pyruvate carboxylase: LM6179_01392.
3-Methyl-2-oxobutanoic acid => alpha-Isopropylmalate. alpha-Isopropylmalate + CoA <=> Acetyl-CoA + 3-Methyl-2-oxobutanoic acid + H2O (R01213, EC 2.3.3.13). Catalysed by 2-isopropylmalate synthase: LM6179_02756.
alpha-Isopropylmalate => (2R,3S)-3-Isopropylmalate. (2R,3S)-3-Isopropylmalate <=> alpha-Isopropylmalate (R10170, EC 4.2.1.33). Catalysed by 3-isopropylmalate/(R)-2-methylmalate dehydratase large subunit: leuC; 3-isopropylmalate/(R)-2-methylmalate dehydratase small subunit: leuD.
(2R,3S)-3-Isopropylmalate => 4-Methyl-2-oxopentanoate. (2R,3S)-3-Isopropylmalate + NAD+ <=> 4-Methyl-2-oxopentanoate + CO2 + NADH + H+ (R10052, EC 1.1.1.85). Catalysed by 3-isopropylmalate dehydrogenase: leuB.
L-Aspartate <=> Oxaloacetate. L-Aspartate + 2-Oxoglutarate <=> Oxaloacetate + L-Glutamate (R00355, EC 2.6.1.1). Catalysed by aspartate aminotransferase: LM6179_02666.
L-Aspartate => L-Asparagine. ATP + L-Aspartate + L-Glutamine + H2O <=> AMP + Diphosphate + L-Asparagine + L-Glutamate (R00578, EC 6.3.5.4). Catalysed by asparagine synthase (glutamine-hydrolysing): asnB (LM6179_02414).
L-Glutamate => L-Glutamine. ATP + L-Glutamate + Ammonia <=> ADP + Orthophosphate + L-Glutamine (R00253, EC 6.3.1.2). Catalysed by glutamine synthetase: glnA (LM6179_02037).
L-Glutamine => L-Glutamate. 2 L-Glutamate + NADP+ <=> L-Glutamine + 2-Oxoglutarate + NADPH + H+ (R00114, EC 1.4.1.13). Catalysed by glutamate synthase (NADPH) large chain: gltB (LM6179_02493); glutamate synthase (NADPH) small chain: LM6179_02492.
Glycine <=> L-Serine. 5,10-Methylenetetrahydrofolate + Glycine + H2O <=> Tetrahydrofolate + L-Serine (R00945, EC 2.1.2.1). Catalysed by glycine hydroxymethyltransferase: LM6179_01664.
L-Serine => Pyruvate. L-Serine <=> Pyruvate + Ammonia (R00220, EC 4.3.1.17, 4.3.1.19). Catalysed by L-serine dehydratase: sdaAA (LM6179_02582), sdaAB (LM6179_02583); threonine dehydratase: ilvA.
(S)-1-Pyrroline-5-carboxylate => L-Proline. L-Proline + NAD+ <=> (S)-1-Pyrroline-5-carboxylate + NADH + H+ (R01248, EC 1.5.1.2). Catalysed by pyrroline-5-carboxylate reductase: proC, proG.
O-Phospho-L-serine => L-Cysteine. O-Phospho-L-serine + Hydrogen sulfide <=> L-Cysteine + Orthophosphate (R07274, EC 2.5.1.47). Catalysed by cysteine synthase: cysK.
L-Histidinol => L-Histidine. L-Histidinol + 2 NAD+ + H2O <=> L-Histidine + 2 NADH + 2 H+ (R01158, EC 1.1.1.23). Catalysed by histidinol dehydrogenase: hisD.
L-Leucine <=> 4-Methyl-2-oxopentanoate. L-Leucine + 2-Oxoglutarate <=> 4-Methyl-2-oxopentanoate + L-Glutamate (R01090, EC 2.6.1.42). Catalysed by branched-chain amino acid aminotransferase: LM6179_01295.

Modules complete in this genome:
Valine/isoleucine biosynthesis, pyruvate => valine / 2-oxobutanoate => isoleucine (M00019)
Cysteine biosynthesis, serine => cysteine (M00021)
Shikimate pathway, phosphoenolpyruvate + erythrose-4P => chorismate (M00022)
Tryptophan biosynthesis, chorismate => tryptophan (M00023)
Histidine biosynthesis, PRPP => histidine (M00026)
Ornithine biosynthesis, glutamate => ornithine (M00028)
Citrate cycle, first carbon oxidation, oxaloacetate => 2-oxoglutarate (M00010)
Glycolysis, core module involving three-carbon compounds (M00002)
PRPP biosynthesis, ribose-5P => PRPP (M00005)
Lysine biosynthesis, acetyl-DAP pathway, aspartate => lysine (M00525)
Pentose phosphate pathway, non-oxidative phase, fructose-6P => ribose-5P (M00007)
Proline biosynthesis, glutamate => proline (M00015)
Methionine biosynthesis, aspartate => homoserine => methionine (M00017)
Threonine biosynthesis, aspartate => homoserine => threonine (M00018)
Isoleucine biosynthesis, threonine => 2-oxobutanoate => isoleucine (M00570)
Leucine biosynthesis, 2-oxoisovalerate => 2-oxoisocaproate (M00432)
Arginine biosynthesis, ornithine => arginine (M00844)
